SRR9219867.asm1 (Gibbons-Lab/2021_microbiome_course_data): Transport, Outer Membrane Porin (part 1 of 2)
Organism: an organism or community that the file does not name
282 reactions and 12 genes.
The model file names no subsystems; reactions are grouped by the subsystem or pathway that their identifiers have in BiGG, VMH, KEGG or MetaCyc, so a group may be only a fragment of its pathway.

1. (R)-Propane-1,2-diol transport via diffusion (extracellular to periplasm)
   (R)-Propane-1,2-diol [extracellular space] ⇌ (R)-Propane-1,2-diol [periplasm]
   Genes: k141_14_21 or k141_233_20 or k141_245_1 or k141_91_25
   MetaNetX MNXR94683

2. (S)-Propane-1,2-diol transport via diffusion (extracellular to periplasm)
   (S)-Propane-1,2-diol [extracellular space] ⇌ (S)-Propane-1,2-diol [periplasm]
   Genes: k141_14_21 or k141_233_20 or k141_245_1 or k141_91_25
   MetaNetX MNXR94684

3. 23cAMP transport via diffusion (extracellular to periplasm)
   2',3'-Cyclic AMP [extracellular space] ⇌ 2',3'-Cyclic AMP [periplasm]
   Genes: k141_125_67 or k141_14_21 or k141_233_20 or k141_245_1 or k141_91_25
   MetaNetX MNXR94718

4. 23cCMP transport via diffusion (extracellular to periplasm)
   2',3'-Cyclic CMP [extracellular space] ⇌ 2',3'-Cyclic CMP [periplasm]
   Genes: k141_125_67 or k141_14_21 or k141_233_20 or k141_245_1 or k141_91_25
   MetaNetX MNXR94720

5. 23cGMP transport via diffusion (extracellular to periplasm)
   2',3'-Cyclic GMP [extracellular space] ⇌ 2',3'-Cyclic GMP [periplasm]
   Genes: k141_125_67 or k141_14_21 or k141_233_20 or k141_245_1 or k141_91_25
   MetaNetX MNXR94721

6. 23cUMP transport via diffusion (extracellular to periplasm)
   2',3'-Cyclic UMP [extracellular space] ⇌ 2',3'-Cyclic UMP [periplasm]
   Genes: k141_125_67 or k141_14_21 or k141_233_20 or k141_245_1 or k141_91_25
   MetaNetX MNXR94726

7. 2,3-diaminopropionate transport via diffusion
   2,3-diaminopropionate [extracellular space] ⇌ 2,3-diaminopropionate [periplasm]
   Genes: k141_125_67 or k141_14_21 or k141_233_20 or k141_245_1 or k141_91_25
   MetaNetX MNXR94728

8. Meso-2,6-Diaminoheptanedioate transport via diffusion (extracellular to periplasm)
   Meso-2,6-Diaminoheptanedioate [extracellular space] ⇌ Meso-2,6-Diaminoheptanedioate [periplasm]
   Genes: k141_125_67 or k141_14_21 or k141_233_20 or k141_245_1 or k141_91_25
   MetaNetX MNXR94741

9. D Glycerate 2 phosphate transport via diffusion extracellular to periplasm
   D-Glycerate 2-phosphate [extracellular space] ⇌ D-Glycerate 2-phosphate [periplasm]
   Genes: k141_14_21 or k141_233_20 or k141_245_1 or k141_91_25
   MetaNetX MNXR94826

10. Dihydroxyphenylacetaldehyde transport via diffusion (extracellular to periplasm)
   3,4-Dihydroxyphenylacetaldehyde [extracellular space] ⇌ 3,4-Dihydroxyphenylacetaldehyde [periplasm]
   Genes: k141_125_67 or k141_14_21 or k141_233_20 or k141_245_1 or k141_91_25
   MetaNetX MNXR94848

11. 3AMP transport via diffusion (extracellular to periplasm)
   3 AMP [extracellular space] ⇌ 3 AMP [periplasm]
   Genes: k141_125_67 or k141_14_21 or k141_233_20 or k141_245_1 or k141_91_25
   MetaNetX MNXR94857

12. 3CMP transport via diffusion (extracellular to periplasm)
   3 CMP [extracellular space] ⇌ 3 CMP [periplasm]
   Genes: k141_125_67 or k141_14_21 or k141_233_20 or k141_245_1 or k141_91_25
   MetaNetX MNXR94861

13. 3GMP transport via diffusion (extracellular to periplasm)
   Guanosine 3 phosphate [extracellular space] ⇌ Guanosine 3 phosphate [periplasm]
   Genes: k141_125_67 or k141_14_21 or k141_233_20 or k141_245_1 or k141_91_25
   MetaNetX MNXR94868

14. LalaDgluMdap (tripeptide) transport via diffusion (extracellular to periplasm)
   L-alanine-D-glutamate-meso-2,6-diaminoheptanedioate [extracellular space] ⇌ L-alanine-D-glutamate-meso-2,6-diaminoheptanedioate [periplasm]
   Genes: k141_125_67 or k141_14_21 or k141_233_20 or k141_245_1 or k141_91_25
   MetaNetX MNXR94971

15. 3 Phospho D glycerate transport via diffusion extracellular to periplasm
   3-Phospho-D-glycerate [extracellular space] ⇌ 3-Phospho-D-glycerate [periplasm]
   Genes: k141_14_21 or k141_233_20 or k141_245_1 or k141_91_25
   MetaNetX MNXR94974

16. 3UMP transport via diffusion (extracellular to periplasm)
   3 UMP [extracellular space] ⇌ 3 UMP [periplasm]
   Genes: k141_125_67 or k141_14_21 or k141_233_20 or k141_245_1 or k141_91_25
   MetaNetX MNXR94983

17. 3 hydroxyphenylacetic acid transport via diffusion extracellular to periplasm
   3 Hydroxyphenylacetic acid C8H8O3 [extracellular space] ⇌ 3 Hydroxyphenylacetic acid C8H8O3 [periplasm]
   Genes: k141_14_21 or k141_233_20 or k141_245_1 or k141_91_25
   MetaNetX MNXR94986

18. 4-hydroxyphenylacetaldehyde transport via diffusion (extracellular to periplasm)
   4-Hydroxyphenylacetaldehyde [extracellular space] ⇌ 4-Hydroxyphenylacetaldehyde [periplasm]
   Genes: k141_125_67 or k141_14_21 or k141_233_20 or k141_245_1 or k141_91_25
   MetaNetX MNXR95017

19. LalaDgluMdapDala (pentapeptide) transport via diffusion (extracellular to periplasm)
   L-alanine-D-glutamate-meso-2,6-diaminoheptanedioate-D-alanine [extracellular space] ⇌ L-alanine-D-glutamate-meso-2,6-diaminoheptanedioate-D-alanine [periplasm]
   Genes: k141_125_67 or k141_14_21 or k141_233_20 or k141_245_1 or k141_91_25
   MetaNetX MNXR95051

20. 4 hydroxyphenylacetate transport via diffusion extracellular to periplasm
   4 Hydroxyphenylacetic acid C8H8O3 [extracellular space] ⇌ 4 Hydroxyphenylacetic acid C8H8O3 [periplasm]
   Genes: k141_14_21 or k141_233_20 or k141_245_1 or k141_91_25
   Rhea 33175, 33176; MetaNetX MNXR137954

21. 5-Dehydro-D-gluconate transport via diffusion (extracellular to periplasm)
   5-Dehydro-D-gluconate [extracellular space] ⇌ 5-Dehydro-D-gluconate [periplasm]
   Genes: k141_125_67 or k141_14_21 or k141_233_20 or k141_245_1 or k141_91_25
   MetaNetX MNXR95067

22. 5-Methylthio-D-ribose transport via proton diffusion (extracellular to periplasm)
   5-Methylthio-D-ribose [extracellular space] ⇌ 5-Methylthio-D-ribose [periplasm]
   Genes: k141_14_21 or k141_233_20 or k141_245_1 or k141_91_25
   Rhea 34955, 34956; MetaNetX MNXR95091

23. 4-aminobutyrate transport via diffusion (extracellular to periplasm)
   4-Aminobutanoate [extracellular space] ⇌ 4-Aminobutanoate [periplasm]
   Genes: k141_125_67 or k141_14_21 or k141_233_20 or k141_245_1 or k141_91_25
   Rhea 35035, 35036; MetaNetX MNXR94993

24. Acetoacetate transport via diffusion (extracellular to periplasm)
   Acetoacetate [extracellular space] ⇌ Acetoacetate [periplasm]
   Genes: k141_14_21 or k141_233_20 or k141_245_1 or k141_91_25
   Rhea 29751, 29752; MetaNetX MNXR95208

25. Acetaldehyde transport via diffusion (extracellular to periplasm)
   Acetaldehyde [extracellular space] ⇌ Acetaldehyde [periplasm]
   Genes: k141_125_67 or k141_14_21 or k141_233_20 or k141_245_1 or k141_91_25
   MetaNetX MNXR95212

26. N-acetyl-D-galactosamine 1-phosphate transport via diffusion (extracellular to periplasm)
   N-Acetyl-D-galactosamine 1-phosphate [extracellular space] ⇌ N-Acetyl-D-galactosamine 1-phosphate [periplasm]
   Genes: k141_125_67 or k141_14_21 or k141_233_20 or k141_245_1 or k141_91_25
   MetaNetX MNXR95234

27. N-acetyl-D-galactosamine transport via diffusion (extracellular to periplasm)
   N-Acetyl-D-galactosamine [extracellular space] ⇌ N-Acetyl-D-galactosamine [periplasm]
   Genes: k141_125_67 or k141_14_21 or k141_233_20 or k141_245_1 or k141_91_25
   MetaNetX MNXR95244

28. N-acetyl-D-glucosamine 1-phosphate transport via diffusion (extracellular to periplasm)
   N-Acetyl-D-glucosamine 1-phosphate [extracellular space] ⇌ N-Acetyl-D-glucosamine 1-phosphate [periplasm]
   Genes: k141_125_67 or k141_14_21 or k141_233_20 or k141_245_1 or k141_91_25
   MetaNetX MNXR95246

29. N-Acetyl-D-glucosamine transport via diffusion (extracellular to periplasm)
   N-Acetyl-D-glucosamine [extracellular space] ⇌ N-Acetyl-D-glucosamine [periplasm]
   Genes: k141_125_67 or k141_14_21 or k141_233_20 or k141_245_1 or k141_91_25
   MetaNetX MNXR95252

30. N-acetyl-D-mannosamine transport via diffusion (extracellular to periplasm)
   N-Acetyl-D-mannosamine [extracellular space] ⇌ N-Acetyl-D-mannosamine [periplasm]
   Genes: k141_125_67 or k141_14_21 or k141_233_20 or k141_245_1 or k141_91_25
   MetaNetX MNXR95277

31. N-acetylmuramate transport via diffusion (extracellular to periplasm)
   N-Acetylmuramate [extracellular space] → N-Acetylmuramate [periplasm]
   Genes: k141_125_67 or k141_14_21 or k141_233_20 or k141_245_1 or k141_91_25
   MetaNetX MNXR95279

32. Cisaconitat transport via diffusion extracellular to periplasm
   Cis-Aconitate [extracellular space] ⇌ Cis-Aconitate [periplasm]
   Genes: k141_14_21 or k141_233_20 or k141_245_1 or k141_91_25
   MetaNetX MNXR95381

33. O-Acetyl-L-serine transport via diffusion (extracellular to periplasm)
   O-Acetyl-L-serine [extracellular space] ⇌ O-Acetyl-L-serine [periplasm]
   Genes: k141_125_67 or k141_14_21 or k141_233_20 or k141_245_1 or k141_91_25
   Rhea 29659, 29660; MetaNetX MNXR95416

34. Acetate transport via diffusion (extracellular to periplasm)
   Acetate [extracellular space] ⇌ Acetate [periplasm]
   Genes: k141_125_67 or k141_14_21 or k141_233_20 or k141_245_1 or k141_91_25
   Rhea 27814, 27815; MetaNetX MNXR95431

35. Adenine transport via diffusion (extracellular to periplasm)
   Adenine [extracellular space] ⇌ Adenine [periplasm]
   Genes: k141_125_67 or k141_14_21 or k141_233_20 or k141_245_1 or k141_91_25
   MetaNetX MNXR95445

36. AEP transport via diffusion extracellular to periplasm
   2-Aminoethylphosphonate [extracellular space] ⇌ 2-Aminoethylphosphonate [periplasm]
   Genes: k141_14_21 or k141_233_20 or k141_245_1 or k141_91_25
   MetaNetX MNXR95499

37. Agmatine transport via diffusion (extracellular to periplasm)
   Agmatine [extracellular space] ⇌ Agmatine [periplasm]
   Genes: k141_125_67 or k141_14_21 or k141_233_20 or k141_245_1 or k141_91_25
   MetaNetX MNXR95556

38. Aminoimidazole riboside transport via diffusion extracellular to periplasm
   Aminoimidazole-riboside [extracellular space] ⇌ Aminoimidazole-riboside [periplasm]
   Genes: k141_14_21 or k141_233_20 or k141_245_1 or k141_91_25
   MetaNetX MNXR95648

39. Alpha-ketoglutarate transport via diffusion (extracellular to periplasm)
   2-Oxoglutarate [extracellular space] ⇌ 2-Oxoglutarate [periplasm]
   Genes: k141_125_67 or k141_14_21 or k141_233_20 or k141_245_1 or k141_91_25
   MetaNetX MNXR95663

40. D-alanyl-D-alanine (DalaDala) transport via diffusion (extracellular to periplasm)
   D-Alanyl-D-alanine [extracellular space] ⇌ D-Alanyl-D-alanine [periplasm]
   Genes: k141_125_67 or k141_14_21 or k141_233_20 or k141_245_1 or k141_91_25
   MetaNetX MNXR95679

41. L-alanine transport via diffusion (extracellular to periplasm)
   L-Alanine [extracellular space] ⇌ L-Alanine [periplasm]
   Genes: k141_125_67 or k141_14_21 or k141_233_20 or k141_245_1 or k141_91_25
   MetaNetX MNXR95706

42. Allantoin transport via diffusion (extracellular to periplasm)
   Allantoin [extracellular space] ⇌ Allantoin [periplasm]
   Genes: k141_14_21 or k141_233_20 or k141_245_1 or k141_91_25
   MetaNetX MNXR95771

43. Allose transport via diffusion (extracellular to periplasm)
   D-Allose [extracellular space] ⇌ D-Allose [periplasm]
   Genes: k141_125_67 or k141_14_21 or k141_233_20 or k141_245_1 or k141_91_25
   MetaNetX MNXR95776

44. AMP transport via diffusion (extracellular to periplasm)
   AMP [extracellular space] ⇌ AMP [periplasm]
   Genes: k141_125_67 or k141_14_21 or k141_233_20 or k141_245_1 or k141_91_25
   MetaNetX MNXR95830

45. GlcNAc-anhMurNAc transport via diffusion (extracellular to periplasm)
   N-Acetyl-D-glucosamine(anhydrous)N-Acetylmuramic acid [extracellular space] ⇌ N-Acetyl-D-glucosamine(anhydrous)N-Acetylmuramic acid [periplasm]
   Genes: k141_125_67 or k141_14_21 or k141_233_20 or k141_245_1 or k141_91_25
   MetaNetX MNXR95839

46. Arbutin transport via diffusion (extracellular to periplasm)
   Arbutin [extracellular space] → Arbutin [periplasm]
   Genes: k141_14_21 or k141_233_20 or k141_245_1 or k141_91_25
   Rhea 35023, 35024; MetaNetX MNXR95933

47. L-arabinose transport via diffusion (extracellular to periplasm)
   L-Arabinose [extracellular space] ⇌ L-Arabinose [periplasm]
   Genes: k141_125_67 or k141_14_21 or k141_233_20 or k141_245_1 or k141_91_25
   MetaNetX MNXR95913

48. L-arginine transport via diffusion (extracellular to periplasm)
   L-Arginine [extracellular space] ⇌ L-Arginine [periplasm]
   Genes: k141_125_67 or k141_14_21 or k141_233_20 or k141_245_1 or k141_91_25
   Rhea 32143, 32144; MetaNetX MNXR95951

49. L-ascorbate transport via diffusion (extracellular to periplasm)
   L-Ascorbate [extracellular space] ⇌ L-Ascorbate [periplasm]
   Genes: k141_125_67 or k141_14_21 or k141_233_20 or k141_245_1 or k141_91_25
   MetaNetX MNXR138070

50. L-asparagine transport via diffusion (extracellular to periplasm)
   L-Asparagine [extracellular space] ⇌ L-Asparagine [periplasm]
   Genes: k141_125_67 or k141_14_21 or k141_233_20 or k141_245_1 or k141_91_25
   MetaNetX MNXR96069

51. Arsenite transport via diffusion (extracellular to periplasm)
   Arsenite [extracellular space] ⇌ Arsenite [periplasm]
   Genes: k141_125_67 or k141_14_21 or k141_233_20 or k141_245_1 or k141_91_25
   MetaNetX MNXR96073

52. L-aspartate transport via diffusion (extracellular to periplasm)
   L-Aspartate [extracellular space] ⇌ L-Aspartate [periplasm]
   Genes: k141_125_67 or k141_14_21 or k141_233_20 or k141_245_1 or k141_91_25
   MetaNetX MNXR96107

53. Beta-alanine transport via diffusion (extracellular to periplasm)
   Beta-Alanine [extracellular space] ⇌ Beta-Alanine [periplasm]
   Genes: k141_125_67 or k141_14_21 or k141_233_20 or k141_245_1 or k141_91_25
   MetaNetX MNXR95682

54. Butanesulfonate transport via diffusion (extracellular to periplasm)
   Butanesulfonate [extracellular space] ⇌ Butanesulfonate [periplasm]
   Genes: k141_125_67 or k141_14_21 or k141_233_20 or k141_245_1 or k141_91_25
   MetaNetX MNXR96351

55. Butyrate transport via diffusion (extracellular to periplasm)
   Butyrate (n-C4:0) [extracellular space] ⇌ Butyrate (n-C4:0) [periplasm]
   Genes: k141_125_67 or k141_14_21 or k141_233_20 or k141_245_1 or k141_91_25
   MetaNetX MNXR96352

56. Calcium (Ca+2) transport via diffusion (extracellular to periplasm), EC 3.6.3.8
   Calcium [extracellular space] ⇌ Calcium [periplasm]
   Genes: k141_125_67 or k141_14_21 or k141_233_20 or k141_245_1 or k141_91_25
   Rhea 29671, 29672; MetaNetX MNXR96436

57. Cadmium (Cd+2) transport via diffusion (extracellular to periplasm)
   Cadmium [extracellular space] ⇌ Cadmium [periplasm]
   Genes: k141_125_67 or k141_14_21 or k141_233_20 or k141_245_1 or k141_91_25
   Rhea 28707, 28708; MetaNetX MNXR96499

58. L-Cysteinylglycine transport via diffusion (extracellular to periplasm)
   Cys Gly [extracellular space] ⇌ Cys Gly [periplasm]
   Genes: k141_125_67 or k141_14_21 or k141_233_20 or k141_245_1 or k141_91_25
   MetaNetX MNXR96658

59. Choline transport via diffusion (extracellular to periplasm)
   Choline [extracellular space] ⇌ Choline [periplasm]
   Genes: k141_125_67 or k141_14_21 or k141_233_20 or k141_245_1 or k141_91_25
   Rhea 32751, 32752; MetaNetX MNXR96693

60. Chitobiose transport via diffusion (extracellular to periplasm)
   N,N'-diacetylchitobiose [extracellular space] ⇌ N,N'-diacetylchitobiose [periplasm]
   Genes: k141_14_21 or k141_233_20 or k141_245_1 or k141_262_36 or k141_91_25
   MetaNetX MNXR138171

61. Citrate transport via diffusion (extracellular to periplasm)
   Citrate [extracellular space] ⇌ Citrate [periplasm]
   Genes: k141_14_21 or k141_233_20 or k141_245_1 or k141_91_25
   Rhea 33183, 33184; MetaNetX MNXR96756

62. Cellobiose transport transport via diffusion extracellular to periplasm
   Cellobiose [extracellular space] ⇌ Cellobiose [periplasm]
   Genes: k141_14_21 or k141_233_20 or k141_245_1 or k141_91_25
   MetaNetX MNXR96760

63. Chloride (Cl-1) transport via diffusion (extracellular to periplasm)
   Chloride [extracellular space] ⇌ Chloride [periplasm]
   Genes: k141_125_67 or k141_14_21 or k141_233_20 or k141_245_1 or k141_91_25
   Rhea 29823, 29824; MetaNetX MNXR96797

64. CMP transport via diffusion (extracellular to periplasm)
   CMP [extracellular space] ⇌ CMP [periplasm]
   Genes: k141_125_67 or k141_14_21 or k141_233_20 or k141_245_1 or k141_91_25
   MetaNetX MNXR96806

65. Chloramphenicol transport via diffusion (extracellular to periplasm)
   Chloramphenicol [extracellular space] ⇌ Chloramphenicol [periplasm]
   Genes: k141_14_21 or k141_233_20 or k141_245_1 or k141_91_25
   Rhea 35287, 35288; MetaNetX MNXR96808

66. CO2 transport via diffusion (extracellular to periplasm)
   CO2 [extracellular space] ⇌ CO2 [periplasm]
   Genes: k141_125_67 or k141_14_21 or k141_233_20 or k141_245_1 or k141_91_25 (can also be spontaneous)
   MetaNetX MNXR96810

67. Cobalt (Co+2) transport via diffusion (extracellular to periplasm)
   Co2+ [extracellular space] ⇌ Co2+ [periplasm]
   Genes: k141_125_67 or k141_14_21 or k141_233_20 or k141_245_1 or k141_91_25
   Rhea 28578, 28579; MetaNetX MNXR96821

68. L-carnitine transport via diffusion (extracellular to periplasm)
   L-Carnitine [extracellular space] ⇌ L-Carnitine [periplasm]
   Genes: k141_125_67 or k141_14_21 or k141_233_20 or k141_245_1 or k141_91_25
   Rhea 34959, 34960; MetaNetX MNXR96906

69. Cytosine transport via diffusion (extracellular to periplasm)
   Cytosine [extracellular space] ⇌ Cytosine [periplasm]
   Genes: k141_125_67 or k141_14_21 or k141_233_20 or k141_245_1 or k141_91_25
   MetaNetX MNXR96928

70. Copper (Cu+2) transport via diffusion (extracellular to periplasm)
   Copper [extracellular space] ⇌ Copper [periplasm]
   Genes: k141_125_67 or k141_14_21 or k141_233_20 or k141_245_1 or k141_91_25
   Rhea 28703, 28704; MetaNetX MNXR96951

71. Copper (Cu+1) transport via diffusion (extracellular to periplasm)
   Cu+ [extracellular space] ⇌ Cu+ [periplasm]
   Genes: k141_125_67 or k141_14_21 or k141_233_20 or k141_245_1 or k141_91_25
   MetaNetX MNXR96954

72. Cyanide transport via diffusion (extracellular to periplasm)
   Hydrogen cyanide [extracellular space] ⇌ Hydrogen cyanide [periplasm]
   Genes: k141_125_67 or k141_14_21 or k141_233_20 or k141_245_1 or k141_91_25
   MetaNetX MNXR96957

73. Cyanate transport via diffusion (extracellular to periplasm)
   Cyanate [extracellular space] ⇌ Cyanate [periplasm]
   Genes: k141_125_67 or k141_14_21 or k141_233_20 or k141_245_1 or k141_91_25
   MetaNetX MNXR96963

74. D-cysteine transport via diffusion (extracellular to periplasm)
   D-Cysteine [extracellular space] ⇌ D-Cysteine [periplasm]
   Genes: k141_125_67 or k141_14_21 or k141_233_20 or k141_245_1 or k141_91_25
   MetaNetX MNXR96997

75. L-cysteine transport via diffusion (extracellular to periplasm)
   L-Cysteine [extracellular space] ⇌ L-Cysteine [periplasm]
   Genes: k141_125_67 or k141_14_21 or k141_233_20 or k141_245_1 or k141_91_25
   Rhea 29655, 29656; MetaNetX MNXR97029

76. Cytidine transport via diffusion (extracellular to periplasm)
   Cytidine [extracellular space] ⇌ Cytidine [periplasm]
   Genes: k141_125_67 or k141_14_21 or k141_233_20 or k141_245_1 or k141_91_25
   MetaNetX MNXR97043

77. D-Alanine transport via diffusion (extracellular to periplasm)
   D-Alanine [extracellular space] ⇌ D-Alanine [periplasm]
   Genes: k141_125_67 or k141_14_21 or k141_233_20 or k141_245_1 or k141_91_25
   MetaNetX MNXR95702

78. DAMP transport via diffusion (extracellular to periplasm)
   DAMP [extracellular space] ⇌ DAMP [periplasm]
   Genes: k141_125_67 or k141_14_21 or k141_233_20 or k141_245_1 or k141_91_25
   MetaNetX MNXR97136

79. 1,5-Diaminopentane transport via diffusion (extracellular to periplasm)
   1,5-Diaminopentane [extracellular space] ⇌ 1,5-Diaminopentane [periplasm]
   Genes: k141_125_67 or k141_14_21 or k141_233_20 or k141_245_1 or k141_91_25
   MetaNetX MNXR97147

80. D-arabinose transport via diffusion (extracellular to periplasm)
   D Arabinose [extracellular space] ⇌ D Arabinose [periplasm]
   Genes: k141_14_21 or k141_233_20 or k141_245_1 or k141_91_25
   MetaNetX MNXR95912

81. Decanoate transport via diffusion (extracellular to periplasm)
   Decanoate (n-C10:0) [extracellular space] ⇌ Decanoate (n-C10:0) [periplasm]
   Genes: k141_125_67 or k141_14_21 or k141_233_20 or k141_245_1 or k141_91_25
   MetaNetX MNXR97181

82. DCMP transport via diffusion (extracellular to periplasm)
   DCMP [extracellular space] ⇌ DCMP [periplasm]
   Genes: k141_125_67 or k141_14_21 or k141_233_20 or k141_245_1 or k141_91_25
   MetaNetX MNXR97186

83. 2-dehydro-3-deoxy-D-gluconate transport via diffusion (extracellular to periplasm)
   2-Dehydro-3-deoxy-D-gluconate [extracellular space] ⇌ 2-Dehydro-3-deoxy-D-gluconate [periplasm]
   Genes: k141_125_67 or k141_14_21 or k141_233_20 or k141_245_1 or k141_91_25
   MetaNetX MNXR138208

84. DGMP transport via diffusion (extracellular to periplasm)
   DGMP [extracellular space] ⇌ DGMP [periplasm]
   Genes: k141_125_67 or k141_14_21 or k141_233_20 or k141_245_1 or k141_91_25
   MetaNetX MNXR97322

85. Deoxyguanosine transport via diffusion (extracellular to periplasm)
   Deoxyguanosine [extracellular space] ⇌ Deoxyguanosine [periplasm]
   Genes: k141_125_67 or k141_14_21 or k141_233_20 or k141_245_1 or k141_91_25
   MetaNetX MNXR97324

86. Dihydroxyacetone transport via diffusion (extracellular to periplasm)
   Dihydroxyacetone [extracellular space] ⇌ Dihydroxyacetone [periplasm]
   Genes: k141_125_67 or k141_14_21 or k141_233_20 or k141_245_1 or k141_91_25
   MetaNetX MNXR97367

87. DIMP transport via diffusion (extracellular to periplasm)
   DIMP C10H12N4O7P [extracellular space] ⇌ DIMP C10H12N4O7P [periplasm]
   Genes: k141_125_67 or k141_14_21 or k141_233_20 or k141_245_1 or k141_91_25
   MetaNetX MNXR97463

88. Deoxyinosine transport via diffusion (extracellular to periplasm)
   Deoxyinosine [extracellular space] ⇌ Deoxyinosine [periplasm]
   Genes: k141_125_67 or k141_14_21 or k141_233_20 or k141_245_1 or k141_91_25
   MetaNetX MNXR97466

89. Dimethyl sulfoxide transport via diffusion (extracellular to periplasm)
   Dimethyl sulfoxide [extracellular space] ⇌ Dimethyl sulfoxide [periplasm]
   Genes: k141_125_67 or k141_14_21 or k141_233_20 or k141_245_1 or k141_91_25
   Rhea 29699, 29700; MetaNetX MNXR97533

90. Dimethyl sulfide transport via diffusion (extracellular to periplasm)
   Dimethyl sulfide [extracellular space] ⇌ Dimethyl sulfide [periplasm]
   Genes: k141_125_67 or k141_14_21 or k141_233_20 or k141_245_1 or k141_91_25
   MetaNetX MNXR97534

91. Dopamine transport via diffusion (extracellular to periplasm)
   Dopamine [extracellular space] ⇌ Dopamine [periplasm]
   Genes: k141_125_67 or k141_14_21 or k141_233_20 or k141_245_1 or k141_91_25
   MetaNetX MNXR97758

92. Doxorubicin transport via diffusion (extracellular to periplasm)
   Doxorubicin [extracellular space] ⇌ Doxorubicin [periplasm]
   Genes: k141_14_21 or k141_233_20 or k141_245_1 or k141_91_25
   Rhea 35079, 35080; MetaNetX MNXR97760

93. Deoxyribose transport via diffusion extracellular to periplasm
   Deoxyribose [extracellular space] ⇌ Deoxyribose [periplasm]
   Genes: k141_14_21 or k141_233_20 or k141_245_1 or k141_91_25
   MetaNetX MNXR97783

94. D-serine transport via diffusion (extracellular to periplasm)
   D-Serine [extracellular space] ⇌ D-Serine [periplasm]
   Genes: k141_125_67 or k141_14_21 or k141_233_20 or k141_245_1 or k141_91_25
   Rhea 29455, 29456; MetaNetX MNXR97799

95. DTMP transport via diffusion (extracellular to periplasm)
   DTMP [extracellular space] ⇌ DTMP [periplasm]
   Genes: k141_125_67 or k141_14_21 or k141_233_20 or k141_245_1 or k141_91_25
   MetaNetX MNXR97806

96. DUMP transport via diffusion (extracellular to periplasm)
   DUMP [extracellular space] ⇌ DUMP [periplasm]
   Genes: k141_125_67 or k141_14_21 or k141_233_20 or k141_245_1 or k141_91_25
   MetaNetX MNXR97813

97. D-lactate transport via diffusion (extracellular to periplasm)
   D-Lactate [extracellular space] ⇌ D-Lactate [periplasm]
   Genes: k141_125_67 or k141_14_21 or k141_233_20 or k141_245_1 or k141_91_25
   MetaNetX MNXR97840

98. Ethanolamine transport via diffusion (extracellular)
   Ethanolamine [extracellular space] ⇌ Ethanolamine [periplasm]
   Genes: k141_125_67 or k141_14_21 or k141_233_20 or k141_245_1 or k141_91_25
   Rhea 32747, 32748; MetaNetX MNXR97974

99. Ethanesulfonate transport via diffusion (extracellular to periplasm)
   Ethanesulfonate [extracellular space] ⇌ Ethanesulfonate [periplasm]
   Genes: k141_125_67 or k141_14_21 or k141_233_20 or k141_245_1 or k141_91_25
   MetaNetX MNXR97978

100. Ethanol transport via diffusion (extracellular to periplasm)
   Ethanol [extracellular space] ⇌ Ethanol [periplasm]
   Genes: k141_125_67 or k141_14_21 or k141_233_20 or k141_245_1 or k141_91_25
   Rhea 35267, 35268; MetaNetX MNXR97980

101. Fructose 6-phosphate transport via diffusion (extracellular to periplasm)
   D-Fructose 6-phosphate [extracellular space] ⇌ D-Fructose 6-phosphate [periplasm]
   Genes: k141_125_67 or k141_14_21 or k141_233_20 or k141_245_1 or k141_91_25
   MetaNetX MNXR99076

102. Formaldehyde transport via diffusion (extracellular to periplasm)
   Formaldehyde [extracellular space] ⇌ Formaldehyde [periplasm]
   Genes: k141_125_67 or k141_14_21 or k141_233_20 or k141_245_1 or k141_91_25
   MetaNetX MNXR99238

103. Iron (II) transport via diffusion (extracellular to periplasm)
   Fe2+ [extracellular space] ⇌ Fe2+ [periplasm]
   Genes: k141_125_67 or k141_14_21 or k141_187_68 or k141_233_20 or k141_245_1 or k141_91_25
   Rhea 28486, 28487; MetaNetX MNXR99505

104. Iron (III) transport via diffusion (extracellular to periplasm)
   Iron (Fe3+) [extracellular space] ⇌ Iron (Fe3+) [periplasm]
   Genes: k141_125_67 or k141_14_21 or k141_233_20 or k141_245_1 or k141_91_25
   Rhea 34971, 34972; MetaNetX MNXR99522

105. Formamide transport via diffusion extracellular to periplasm
   Formamide [extracellular space] ⇌ Formamide [periplasm]
   Genes: k141_14_21 or k141_233_20 or k141_245_1 or k141_91_25
   MetaNetX MNXR99611

106. Formate transport via diffusion (extracellular to periplasm)
   Formate [extracellular space] ⇌ Formate [periplasm]
   Genes: k141_125_67 or k141_14_21 or k141_233_20 or k141_245_1 or k141_91_25
   Rhea 29679, 29680; MetaNetX MNXR99620

107. D-fructuronate transport via diffusion (extracellular)
   D-Fructuronate [extracellular space] ⇌ D-Fructuronate [periplasm]
   Genes: k141_125_67 or k141_14_21 or k141_233_20 or k141_245_1 or k141_91_25
   MetaNetX MNXR99659

108. D-fructose transport via diffusion (extracellular to periplasm)
   D-Fructose [extracellular space] ⇌ D-Fructose [periplasm]
   Genes: k141_125_67 or k141_14_21 or k141_233_20 or k141_245_1 or k141_91_25
   MetaNetX MNXR99663

109. L-fucose transport via diffusion (extracellular to periplasm)
   L-Fucose [extracellular space] ⇌ L-Fucose [periplasm]
   Genes: k141_125_67 or k141_14_21 or k141_233_20 or k141_245_1 or k141_91_25
   MetaNetX MNXR99704

110. Fumarate transport via diffusion (extracellular to periplasm)
   Fumarate [extracellular space] ⇌ Fumarate [periplasm]
   Genes: k141_125_67 or k141_14_21 or k141_233_20 or k141_245_1 or k141_91_25
   MetaNetX MNXR99715

111. Fusidic acid transport via diffusion (extracellular to periplasm)
   Fusidic acid [extracellular space] ⇌ Fusidic acid [periplasm]
   Genes: k141_14_21 or k141_233_20 or k141_245_1 or k141_91_25
   Rhea 35103, 35104; MetaNetX MNXR99717

112. D-glucose 1-phosphate transport via diffusion
   D-Glucose 1-phosphate [extracellular space] ⇌ D-Glucose 1-phosphate [periplasm]
   Genes: k141_125_67 or k141_14_21 or k141_233_20 or k141_245_1 or k141_91_25
   MetaNetX MNXR99849

113. Glycero-3-phosphocholine transport via diffusion (extracellular to periplasm)
   Sn-Glycero-3-phosphocholine [extracellular space] ⇌ Sn-Glycero-3-phosphocholine [periplasm]
   Genes: k141_125_67 or k141_14_21 or k141_233_20 or k141_245_1 or k141_91_25
   Rhea 32911, 32912; MetaNetX MNXR99874

114. Glycero-3-phosphoethanolamine transport via diffusion (extracellular to periplasm)
   Sn-Glycero-3-phosphoethanolamine [extracellular space] ⇌ Sn-Glycero-3-phosphoethanolamine [periplasm]
   Genes: k141_125_67 or k141_14_21 or k141_233_20 or k141_245_1 or k141_91_25
   MetaNetX MNXR99884

115. Glycerophoglycerol transport via diffusion (extracellular to periplasm)
   Glycerophosphoglycerol [extracellular space] ⇌ Glycerophosphoglycerol [periplasm]
   Genes: k141_125_67 or k141_14_21 or k141_233_20 or k141_245_1 or k141_91_25
   MetaNetX MNXR99886

116. Glycero-3-phospho-1-inositol transport via diffusion (extracellular to periplasm)
   Sn-Glycero-3-phospho-1-inositol [extracellular space] ⇌ Sn-Glycero-3-phospho-1-inositol [periplasm]
   Genes: k141_125_67 or k141_14_21 or k141_233_20 or k141_245_1 or k141_91_25
   Rhea 32915, 32916; MetaNetX MNXR99888

117. Glycerophosphserine transport via diffusion (extracellular to periplasm)
   Glycerophosphoserine [extracellular space] ⇌ Glycerophosphoserine [periplasm]
   Genes: k141_125_67 or k141_14_21 or k141_233_20 or k141_245_1 or k141_91_25
   MetaNetX MNXR99893

118. Glucose 6-phosphate transport via diffusion (extracellular to periplasm)
   D-Glucose 6-phosphate [extracellular space] ⇌ D-Glucose 6-phosphate [periplasm]
   Genes: k141_125_67 or k141_14_21 or k141_233_20 or k141_245_1 or k141_91_25
   MetaNetX MNXR99915

119. D-galactose 1-phosphate transport via diffusion (extracellular to periplasm)
   Alpha-D-Galactose 1-phosphate [extracellular space] ⇌ Alpha-D-Galactose 1-phosphate [periplasm]
   Genes: k141_125_67 or k141_14_21 or k141_233_20 or k141_245_1 or k141_91_25
   MetaNetX MNXR99923

120. D Galactosamine transport transport via diffusion extracellular to periplasm
   D Galactosamine C6H13NO5 [extracellular space] ⇌ D Galactosamine C6H13NO5 [periplasm]
   Genes: k141_14_21 or k141_233_20 or k141_245_1 or k141_91_25
   MetaNetX MNXR99933

121. Beta D-galactose transport via diffusion (extracellular to periplasm)
   Beta D-Galactose [extracellular space] ⇌ Beta D-Galactose [periplasm]
   Genes: k141_125_67 or k141_14_21 or k141_233_20 or k141_245_1 or k141_91_25
   MetaNetX MNXR99953

122. L-galactonate transport via diffusion (extracellular to periplasm)
   L-Galactonate [extracellular space] ⇌ L-Galactonate [periplasm]
   Genes: k141_125_67 or k141_14_21 or k141_233_20 or k141_245_1 or k141_91_25
   MetaNetX MNXR99959

123. D-galactonate transport via diffusion (extracellular to periplasm)
   D-Galactonate [extracellular space] ⇌ D-Galactonate [periplasm]
   Genes: k141_125_67 or k141_14_21 or k141_233_20 or k141_245_1 or k141_91_25
   MetaNetX MNXR99961

124. D-galactarte transport via diffusion (extracellular to periplasm)
   D-Galactarate [extracellular space] ⇌ D-Galactarate [periplasm]
   Genes: k141_125_67 or k141_14_21 or k141_233_20 or k141_245_1 or k141_91_25
   Rhea 28478, 28479; MetaNetX MNXR99963

125. Galactitol transport via diffusion (extracellular to periplasm)
   Galactitol [extracellular space] ⇌ Galactitol [periplasm]
   Genes: k141_125_67 or k141_14_21 or k141_233_20 or k141_245_1 or k141_91_25
   Rhea 33143, 33144; MetaNetX MNXR100019

126. D-galacturonate transport via diffusion (extracellular to periplasm)
   D-Galacturonate [extracellular space] ⇌ D-Galacturonate [periplasm]
   Genes: k141_125_67 or k141_14_21 or k141_233_20 or k141_245_1 or k141_91_25
   MetaNetX MNXR100021

127. D-galactose transport via diffusion (extracellular to periplasm)
   D-Galactose [extracellular space] ⇌ D-Galactose [periplasm]
   Genes: k141_125_67 or k141_14_21 or k141_233_20 or k141_245_1 or k141_91_25
   Rhea 34915, 34916; MetaNetX MNXR100025

128. D-glucosamine 6-phosphate transport via diffusion (extracellular to periplasm)
   D-Glucosamine 6-phosphate [extracellular space] ⇌ D-Glucosamine 6-phosphate [periplasm]
   Genes: k141_125_67 or k141_14_21 or k141_233_20 or k141_245_1 or k141_91_25
   MetaNetX MNXR100031

129. D-glucosamine transport via diffusion (extracellular to periplasm)
   D-Glucosamine [extracellular space] ⇌ D-Glucosamine [periplasm]
   Genes: k141_125_67 or k141_14_21 or k141_233_20 or k141_245_1 or k141_91_25
   MetaNetX MNXR100035

130. Gamma-butyrobetaine transport via diffusion (extracellular to periplasm)
   Gamma-butyrobetaine [extracellular space] ⇌ Gamma-butyrobetaine [periplasm]
   Genes: k141_14_21 or k141_233_20 or k141_245_1 or k141_91_25
   Rhea 32835, 32836; MetaNetX MNXR100053

131. GDP transport via diffusion (extracellular to periplasm)
   GDP [extracellular space] ⇌ GDP [periplasm]
   Genes: k141_125_67 or k141_14_21 or k141_233_20 or k141_245_1 or k141_91_25
   MetaNetX MNXR100096

132. D-gluconate transport via diffusion (extracellular to periplasm)
   D-Gluconate [extracellular space] ⇌ D-Gluconate [periplasm]
   Genes: k141_125_67 or k141_14_21 or k141_233_20 or k141_245_1 or k141_91_25
   MetaNetX MNXR100210

133. D-glucarate transport via diffusion (extracellular to periplasm)
   D-Glucarate [extracellular space] ⇌ D-Glucarate [periplasm]
   Genes: k141_125_67 or k141_14_21 or k141_233_20 or k141_245_1 or k141_91_25
   Rhea 28474, 28475; MetaNetX MNXR100222

134. D-glucuronate 1-phosphate transport via diffusion (extracellular to periplasm)
   D-Glucuronate 1-phosphate [extracellular space] ⇌ D-Glucuronate 1-phosphate [periplasm]
   Genes: k141_125_67 or k141_14_21 or k141_233_20 or k141_245_1 or k141_91_25
   MetaNetX MNXR100231

135. D-glucuronat transport via diffusion (extracellular to periplasm)
   D-Glucuronate [extracellular space] ⇌ D-Glucuronate [periplasm]
   Genes: k141_125_67 or k141_14_21 or k141_233_20 or k141_245_1 or k141_91_25
   MetaNetX MNXR100235

136. Glucose transport via diffusion (extracellular to periplasm)
   D-Glucose [extracellular space] ⇌ D-Glucose [periplasm]
   Genes: k141_14_21 or k141_233_20 or k141_245_1 or k141_91_25
   MetaNetX MNXR100188

137. L-glutamine transport via diffusion (extracellular to periplasm)
   L-Glutamine [extracellular space] ⇌ L-Glutamine [periplasm]
   Genes: k141_125_67 or k141_14_21 or k141_233_20 or k141_245_1 or k141_91_25
   MetaNetX MNXR100259

138. L-glutamate transport via diffusion (extracellular to periplasm)
   L-Glutamate [extracellular space] ⇌ L-Glutamate [periplasm]
   Genes: k141_125_67 or k141_14_21 or k141_233_20 or k141_245_1 or k141_91_25
   MetaNetX MNXR100301

139. Glyceraldehyde transport via diffusion (extracellular to periplasm)
   D-Glyceraldehyde [extracellular space] ⇌ D-Glyceraldehyde [periplasm]
   Genes: k141_125_67 or k141_14_21 or k141_233_20 or k141_245_1 or k141_91_25
   MetaNetX MNXR100311

140. Glycine betaine transport via diffusion (extracellular to periplasm)
   Glycine betaine [extracellular space] ⇌ Glycine betaine [periplasm]
   Genes: k141_125_67 or k141_14_21 or k141_233_20 or k141_245_1 or k141_91_25
   Rhea 28943, 28944; MetaNetX MNXR100317